Metabolic pathways - Eucyclogobius newberryi (tidewater goby) (part 6 of 12)
KEGG pathway eny01100
Organism: Eucyclogobius newberryi (tidewater goby) (Eukaryotes > Animals > Fishes > other Teleostei)
Projected from a reference pathway through KEGG orthologs, so not all of it need apply to this organism.

[Inositol phosphate metabolism, Ins(1,3,4,5)P4 => Ins(1,3,4)P3 => myo-inositol (module M00131, partly present)]
1) 1D-myo-Inositol 1,3,4,5-tetrakisphosphate <=> 1D-myo-Inositol 1,3,4-trisphosphate. 1D-myo-Inositol 1,3,4,5-tetrakisphosphate + H2O <=> 1D-myo-Inositol 1,3,4-trisphosphate + Orthophosphate (R03430, EC 3.1.3.56). Catalysed by inositol polyphosphate 5-phosphatase INPP5A: inpp5l (140347010), inpp5a (140351025); inositol polyphosphate 5-phosphatase INPP5J/K: inpp5jb (140346983), inpp5kb (140360749), inpp5ja (140368391), 140368614.
2) 1D-myo-Inositol 1,3,4-trisphosphate <=> D-myo-Inositol 3,4-bisphosphate. 1D-myo-Inositol 1,3,4-trisphosphate + H2O <=> D-myo-Inositol 3,4-bisphosphate + Orthophosphate (R03427, EC 3.1.3.57). Catalysed by inositol polyphosphate 1-phosphatase: inpp1 (140365929).
3) D-myo-Inositol 3,4-bisphosphate <=> 1D-myo-Inositol 3-phosphate. D-myo-Inositol 3,4-bisphosphate + H2O <=> 1D-myo-Inositol 3-phosphate + Orthophosphate (R04372, EC 3.1.3.66). Catalysed by inositol polyphosphate-4-phosphatase: inpp4aa (140359665), 140362201, 140371910, inpp4b (140377202).
4) 1D-myo-Inositol 3-phosphate <=> myo-Inositol. Reaction R01187. No gene is listed for this step.

[O-glycan biosynthesis, mucin type core (module M00056, partly present)]
1) [Protein]-L-serine + UDP-N-acetyl-D-galactosamine <=> Tn antigen. UDP-N-acetyl-D-galactosamine + [Protein]-L-serine <=> UDP + Tn antigen (R05907, EC 2.4.1.41). Catalysed by polypeptide N-acetylgalactosaminyltransferase: galnt9 (140346815), 140349416, 140349582, galnt3 (140359411), 140359436, galnt13 (140359443), 140360651, 140360652, galnt12 (140361742), galnt4 (140361747), galnt14 (140363147), galnt6 (140363448), galnt11 (140364901), galnt17 (140365949), 140368196, galnt16 (140370206), galnt1 (140373604), galnt7 (140379837), galnt18b (140380840), galnt2 (140380912).
2) Tn antigen <=> Thomsen-Friedenreich antigen. UDP-D-galactose + Tn antigen <=> UDP + Thomsen-Friedenreich antigen (R05908, EC 2.4.1.122). Catalysed by glycoprotein-N-acetylgalactosamine 3-beta-galactosyltransferase: c1galt1a (140361606), c1galt1la (140363422), c1galt1lb (140366084); C1GALT1-specific chaperone 1: c1galt1c1 (140350525).
3) Thomsen-Friedenreich antigen <=> (Gal)1 (GalNAc)1 (GlcNAc)1 (Ser/Thr)1. UDP-N-acetyl-D-glucosamine + Thomsen-Friedenreich antigen <=> UDP + G00025 (R05912, EC 2.4.1.102). Catalysed by beta-1,6-N-acetylglucosaminyltransferase 4: gcnt4a (140347496), 140368035.
4) From the product of step 1: Tn antigen <=> (GalNAc)1 (GlcNAc)1 (Ser/Thr)1. Reaction R05909. No gene is listed for this step.
5) (GalNAc)1 (GlcNAc)1 (Ser/Thr)1 <=> (GalNAc)1 (GlcNAc)2 (Ser/Thr)1. Reaction R05915. No gene is listed for this step.
6) From the product of step 1: Tn antigen <=> (GalNAc)1 (GlcNAc)1 (Ser/Thr)1. Reaction R05910. No gene is listed for this step.

[C21-Steroid hormone biosynthesis, progesterone => corticosterone/aldosterone (module M00108, partly present)]
1) Progesterone <=> 11-Deoxycorticosterone. Progesterone + [Reduced NADPH---hemoprotein reductase] + Oxygen <=> 11-Deoxycorticosterone + [Oxidized NADPH---hemoprotein reductase] + H2O (R02213, EC 1.14.14.16). Catalysed by steroid 21-monooxygenase: cyp21a2.
2) 11-Deoxycorticosterone <=> Corticosterone. 11-Deoxycorticosterone + 2 Reduced ferredoxin + Oxygen + 2 H+ <=> Corticosterone + 2 Oxidized ferredoxin + H2O (R03851, EC 1.14.15.4). Catalysed by steroid 11beta-monooxygenase: cyp11c1.
3) Corticosterone <=> 18-Hydroxycorticosterone. Reaction R03262. No gene is listed for this step.
4) 18-Hydroxycorticosterone <=> Aldosterone. Reaction R03263. No gene is listed for this step.

[Conjugated bile acid biosynthesis, cholate => taurocholate/glycocholate (module M00106, partly present)]
1) Cholic acid <=> Choloyl-CoA. Reaction R02794. No gene is listed for this step.
2) Choloyl-CoA <=> Taurocholate. Choloyl-CoA + Taurine <=> CoA + Taurocholate (R03720, EC 2.3.1.65). Catalysed by bile acid-CoA:amino acid N-acyltransferase: 140366102.
3) From the product of step 1: Choloyl-CoA <=> Glycocholate. Choloyl-CoA + Glycine <=> CoA + Glycocholate (R03718, EC 2.3.1.65). Catalysed by bile acid-CoA:amino acid N-acyltransferase: 140366102.

[Phosphatidylethanolamine (PE) biosynthesis, PA => PS => PE (module M00093, partly present)]
1) Phosphatidate <=> CDP-diacylglycerol. CTP + Phosphatidate <=> Diphosphate + CDP-diacylglycerol (R01799, EC 2.7.7.41). Catalysed by phosphatidate cytidylyltransferase: cds2 (140346388), cds1 (140347026).
2) CDP-diacylglycerol <=> Phosphatidylserine. Reaction R01800. No gene is listed for this step.
3) Phosphatidylserine <=> Phosphatidylethanolamine. Phosphatidylserine <=> Phosphatidylethanolamine + CO2 (R02055, EC 4.1.1.65). Catalysed by phosphatidylserine decarboxylase: pisd (140370699).

[UDP-GlcA biosynthesis, myo-inositol => GlcA => UDP-GlcA (module M00994, partly present)]
1) myo-Inositol <=> D-Glucuronate. myo-Inositol + Oxygen <=> D-Glucuronate + H2O (R01184, EC 1.13.99.1). Catalysed by inositol oxygenase: miox (140348814).
2) D-Glucuronate <=> D-Glucuronate 1-phosphate. ATP + D-Glucuronate <=> ADP + D-Glucuronate 1-phosphate (R01476, EC 2.7.1.43). Catalysed by glucuronokinase: gkup (140367826).
3) D-Glucuronate 1-phosphate <=> UDP-glucuronate. Reaction R01381. No gene is listed for this step.

[Further reactions]
4alpha-Methyl-5alpha-ergosta-8,14,24(28)-trien-3beta-ol <=> 4alpha-Methylfecosterol. 4alpha-Methyl-5alpha-ergosta-8,14,24(28)-trien-3beta-ol + NADPH + H+ <=> 4alpha-Methylfecosterol + NADP+ (R07483, EC 1.3.1.70). Catalysed by Delta14-sterol reductase: tm7sf2.
4alpha-Methylfecosterol <=> 24-Methylenelophenol (R07484, EC 5.3.3.5). Catalysed by cholestenol Delta-isomerase: ebp.
5-Dehydroavenasterol <=> Isofucosterol (R07487, EC 1.3.1.21). Catalysed by 7-dehydrocholesterol reductase: dhcr7.
Isofucosterol <=> beta-Sitosterol. Isofucosterol + NADPH + H+ <=> beta-Sitosterol + NADP+ (R07488, EC 1.3.1.-). Catalysed by Delta24-sterol reductase: dhcr24.
5-Dehydroepisterol <=> 24-Methylenecholesterol (R07492, EC 1.3.1.21). Catalysed by 7-dehydrocholesterol reductase: dhcr7.
24-Methylenecholesterol <=> Campesterol. 24-Methylenecholesterol + NADPH + H+ <=> Campesterol + NADP+ (R07493, EC 1.3.1.-). Catalysed by Delta24-sterol reductase: dhcr24.
(3S)-Citramalyl-CoA <=> Acetyl-CoA + Pyruvate (R00237, EC 4.1.3.25). Catalysed by (S)-citramalyl-CoA lyase: clybl (140359733).
OPC8-CoA <=> trans-2-Enoyl-OPC8-CoA. OPC8-CoA + FAD <=> trans-2-Enoyl-OPC8-CoA + FADH2 (R07888, EC 1.3.3.6). Catalysed by acyl-CoA oxidase: acox3, acox1.
OPC6-CoA <=> trans-2-Enoyl-OPC6-CoA. OPC6-CoA + FAD <=> trans-2-Enoyl-OPC6-CoA + FADH2 (R07892, EC 1.3.3.6). Catalysed by acyl-CoA oxidase: acox3, acox1.
OPC4-CoA <=> trans-2-Enoyl-OPC4-CoA. OPC4-CoA + FAD <=> trans-2-Enoyl-OPC4-CoA + FADH2 (R07896, EC 1.3.3.6). Catalysed by acyl-CoA oxidase: acox3, acox1.
Pyruvate <=> Oxaloacetate. ATP + Pyruvate + HCO3- <=> ADP + Orthophosphate + Oxaloacetate (R00344, EC 6.4.1.1). Catalysed by pyruvate carboxylase: 140372094.
Citrate <=> Acetyl-CoA. ATP + Citrate + CoA <=> ADP + Orthophosphate + Acetyl-CoA + Oxaloacetate (R00352, EC 2.3.3.8). Catalysed by ATP citrate (pro-S)-lyase: aclya (140358108), 140368589.
(2S)-Ethylmalonyl-CoA <=> (2R)-Ethylmalonyl-CoA (R09979, EC 5.1.99.1). Catalysed by methylmalonyl-CoA/ethylmalonyl-CoA epimerase: mcee.
2-Oxoglutarate <=> L-Glutamate. L-Glutamate + NADP+ + H2O <=> 2-Oxoglutarate + Ammonia + NADPH + H+ (R00248, EC 1.4.1.3). Catalysed by glutamate dehydrogenase (NAD(P)+): 140350971, glud1b (140369324).
D-Erythrose 4-phosphate + Glycerone phosphate <=> Sedoheptulose 1,7-bisphosphate. Sedoheptulose 1,7-bisphosphate <=> Glycerone phosphate + D-Erythrose 4-phosphate (R01829, EC 4.1.2.13). Catalysed by fructose-bisphosphate aldolase, class I: aldob, aldocb, aldoab, aldoca.
7,8-Dihydroneopterin 3'-triphosphate <=> 7,8-Dihydroneopterin. 7,8-Dihydroneopterin 3'-triphosphate + 3 H2O <=> 7,8-Dihydroneopterin + 3 Orthophosphate (R04620, EC 3.1.3.1). Catalysed by alkaline phosphatase: alpi.1 (140354207), 140354224, alpl (140365646), alp3 (140370103).
Dihydropteroate <=> Dihydrofolate. ATP + Dihydropteroate + L-Glutamate <=> ADP + Orthophosphate + Dihydrofolate (R02237, EC 6.3.2.17). Catalysed by folylpolyglutamate synthase: fpgs (140367568).
Dihydrofolate <=> Tetrahydrofolate. Tetrahydrofolate + NAD+ <=> Dihydrofolate + NADH + H+ (R00936, EC 1.5.1.3). Catalysed by dihydrofolate reductase: dhfr (140346370), 140348977.
Dihydrofolate <=> Tetrahydrofolate. Tetrahydrofolate + NADP+ <=> Dihydrofolate + NADPH + H+ (R00939, EC 1.5.1.3). Catalysed by dihydrofolate reductase: dhfr, 140348977.
3-Methyl-2-oxobutanoic acid <=> L-Valine. L-Valine + 2-Oxoglutarate <=> 3-Methyl-2-oxobutanoic acid + L-Glutamate (R01214, EC 2.6.1.42). Catalysed by branched-chain amino acid aminotransferase: bcat2.
(S)-3-Methyl-2-oxopentanoic acid <=> L-Isoleucine. L-Isoleucine + 2-Oxoglutarate <=> (S)-3-Methyl-2-oxopentanoic acid + L-Glutamate (R02199, EC 2.6.1.42). Catalysed by branched-chain amino acid aminotransferase: bcat2.
D-Glycerate <=> 2-Phospho-D-glycerate. D-Glycerate + ATP <=> 2-Phospho-D-glycerate + ADP (R08572, EC 2.7.1.165). Catalysed by glycerate 2-kinase: glyctk (140365904).
Malonyl-[acp] methyl ester <=> 3-Ketoglutaryl-[acp] methyl ester. Malonyl-[acp] methyl ester + Malonyl-[acyl-carrier protein] <=> 3-Ketoglutaryl-[acp] methyl ester + CO2 + Acyl-carrier protein (R10115, EC 2.3.1.179). Catalysed by 3-oxoacyl-[acyl-carrier-protein] synthase II: oxsm.
Glutaryl-[acp] methyl ester <=> 3-Ketopimeloyl-[acp] methyl ester. Glutaryl-[acp] methyl ester + Malonyl-[acyl-carrier protein] <=> 3-Ketopimeloyl-[acp] methyl ester + CO2 + Acyl-carrier protein (R10119, EC 2.3.1.179). Catalysed by 3-oxoacyl-[acyl-carrier-protein] synthase II: oxsm.
alpha-D-Sedoheptulopyranose 7-phosphate <=> 2-epi-5-epi-Valiolone. alpha-D-Sedoheptulopyranose 7-phosphate <=> 2-epi-5-epi-Valiolone + Orthophosphate (R10937, EC 4.2.3.152). Catalysed by 2-epi-5-epi-valiolone synthase: eevs (140366164).
Dodecanoyl-[acyl-carrier protein] <=> Dodecanoic acid. Dodecanoyl-[acyl-carrier protein] + H2O <=> Acyl-carrier protein + Dodecanoic acid (R04014, EC 3.1.2.21). Catalysed by medium-chain acyl-[acyl-carrier-protein] hydrolase: olah (140361471).
Uridine <=> alpha-D-Ribose 1-phosphate. Uridine + Orthophosphate <=> Uracil + alpha-D-Ribose 1-phosphate (R01876, EC 2.4.2.3). Catalysed by uridine phosphorylase: upp2 (140359432), upp1 (140373445).
Riboflavin <=> FMN. ATP + Riboflavin <=> ADP + FMN (R00549, EC 2.7.1.26). Catalysed by riboflavin kinase: rfk (140347593).
FMN <=> FAD. ATP + FMN <=> Diphosphate + FAD (R00161, EC 2.7.7.2). Catalysed by FAD synthetase: flad1 (140374676).
L-Cystathionine <=> L-Homocysteine. L-Cystathionine + H2O <=> L-Homocysteine + Ammonia + Pyruvate (R01286, EC 4.4.1.13). Catalysed by kynurenine---oxoglutarate transaminase / cysteine-S-conjugate beta-lyase / glutamine---phenylpyruvate transaminase: 140354021, kyat1 (140367850).
L-Homocysteine <=> L-Methionine. 5-Methyltetrahydrofolate + L-Homocysteine <=> Tetrahydrofolate + L-Methionine (R00946, EC 2.1.1.13). Catalysed by 5-methyltetrahydrofolate--homocysteine methyltransferase: mtr (140369372).
Cob(II)yrinate a,c diamide <=> Adenosyl cobyrinate a,c diamide. 2 ATP + 2 Cob(II)yrinate a,c diamide + [Reduced NADPH---hemoprotein reductase] <=> 2 Triphosphate + 2 Adenosyl cobyrinate a,c diamide + [Oxidized NADPH---hemoprotein reductase] (R12184, EC 2.5.1.17). Catalysed by cob(I)alamin adenosyltransferase: mmab (140347032).
5-Carboxy-2-pentenoyl-CoA <=> (3S)-3-Hydroxyadipyl-CoA. 5-Carboxy-2-pentenoyl-CoA + H2O <=> (3S)-3-Hydroxyadipyl-CoA (R06942, EC 4.2.1.17). Catalysed by enoyl-CoA hydratase: echs1; enoyl-CoA hydratase / 3-hydroxyacyl-CoA dehydrogenase / 3,2-trans-enoyl-CoA isomerase: ehhadh; enoyl-CoA hydratase / long-chain 3-hydroxyacyl-CoA dehydrogenase: hadhaa, hadhab.
(3S)-3-Hydroxyadipyl-CoA <=> 3-Oxoadipyl-CoA. (3S)-3-Hydroxyadipyl-CoA + NAD+ <=> 3-Oxoadipyl-CoA + NADH + H+ (R06941, EC 1.1.1.35). Catalysed by 3-hydroxyacyl-CoA dehydrogenase: hadh; enoyl-CoA hydratase / 3-hydroxyacyl-CoA dehydrogenase / 3,2-trans-enoyl-CoA isomerase: ehhadh.
D-Fructose 6-phosphate <=> D-Mannose 6-phosphate. D-Mannose 6-phosphate <=> D-Fructose 6-phosphate (R00772, EC 5.3.1.8). Catalysed by mannose-6-phosphate isomerase: mpi (140348756).
L-Galactose <=> L-Galactono-1,4-lactone. L-Galactose + NAD+ <=> L-Galactono-1,4-lactone + NADH + H+ (R07675, EC 1.1.1.122). Catalysed by D-threo-aldose 1-dehydrogenase: hsd17b14 (140358064).
Oxaloacetate <=> L-Aspartate. L-Aspartate + 2-Oxoglutarate <=> Oxaloacetate + L-Glutamate (R00355, EC 2.6.1.1). Catalysed by aspartate aminotransferase, cytoplasmic: got1l1, got1, 140377213; aspartate aminotransferase, mitochondrial: 140380925.
Glycine <=> 5-Aminolevulinate. Succinyl-CoA + Glycine <=> 5-Aminolevulinate + CoA + CO2 (R00830, EC 2.3.1.37). Catalysed by 5-aminolevulinate synthase: alas2 (140362624), 140362770, alas1 (140366029).
L-Glutamate <=> N-Acetyl-L-glutamate. Acetyl-CoA + L-Glutamate <=> CoA + N-Acetyl-L-glutamate (R00259, EC 2.3.1.1). Catalysed by N-acetylglutamate synthase: nags (140358659).
7,8-Dihydroneopterin 3'-triphosphate <=> 6-Carboxy-5,6,7,8-tetrahydropterin. 7,8-Dihydroneopterin 3'-triphosphate + H2O <=> 6-Carboxy-5,6,7,8-tetrahydropterin + Acetaldehyde + Triphosphate (R09959, EC 4.1.2.50). Catalysed by 6-pyruvoyltetrahydropterin/6-carboxytetrahydropterin synthase: pts (140368897).
Acetate <=> Acetyl-CoA. ATP + Acetate + CoA <=> AMP + Diphosphate + Acetyl-CoA (R00235, EC 6.2.1.1). Catalysed by acetyl-CoA synthetase: acss2l (140356010), acss1 (140357850), 140362614.
L-Gulonate <=> L-Gulono-1,4-lactone. L-Gulono-1,4-lactone + H2O <=> L-Gulonate (R02933, EC 3.1.1.17). Catalysed by gluconolactonase: rgn (140351543).
2-Aminomuconate semialdehyde <=> 2-Aminomuconate. 2-Aminomuconate semialdehyde + NAD+ + H2O <=> 2-Aminomuconate + H+ + NADH (R03889, EC 1.2.1.32). Catalysed by aminomuconate-semialdehyde dehydrogenase: aldh8a1 (140356720).
2-Oxo-3-hydroxy-4-phosphobutanoate <=> O-Phospho-4-hydroxy-L-threonine. O-Phospho-4-hydroxy-L-threonine + 2-Oxoglutarate <=> 2-Oxo-3-hydroxy-4-phosphobutanoate + L-Glutamate (R05085, EC 2.6.1.52). Catalysed by phosphoserine aminotransferase: psat1.
Thiamin monophosphate <=> Thiamine. Thiamin monophosphate + H2O <=> Thiamine + Orthophosphate (R02135, EC 3.1.3.1). Catalysed by alkaline phosphatase: alpi.1, 140354224, alpl, alp3.
Thiamine <=> Thiamin diphosphate. ATP + Thiamine <=> AMP + Thiamin diphosphate (R00619, EC 2.7.6.2). Catalysed by thiamine pyrophosphokinase: tpk1 (140364500).
L-Tryptophan <=> Tryptamine. L-Tryptophan <=> Tryptamine + CO2 (R00685, EC 4.1.1.105, 4.1.1.28). Catalysed by aromatic-L-amino-acid/L-tryptophan decarboxylase: ddc.
2-trans,6-trans-Farnesal <=> Farnesoic acid. 2-trans,6-trans-Farnesal + NAD+ + H2O <=> Farnesoic acid + NADH + H+ (R08146, EC 1.2.1.3). Catalysed by aldehyde dehydrogenase (NAD+): aldh16a1, aldh3a2b, 140368915, 140368925, 140373663.
L-Threonine <=> 2-Oxobutanoate. L-Threonine <=> 2-Oxobutanoate + Ammonia (R00996, EC 4.3.1.19). Catalysed by threonine dehydratase: 140351600; L-serine/L-threonine ammonia-lyase: 140346916, sdsl.
L-Cystathionine <=> L-Cysteine. L-Cystathionine + H2O <=> L-Cysteine + Ammonia + 2-Oxobutanoate (R01001, EC 4.4.1.1). Catalysed by cystathionine gamma-lyase: 140353928.
7,8-Dihydroneopterin 3'-triphosphate <=> 6-Pyruvoyltetrahydropterin. 7,8-Dihydroneopterin 3'-triphosphate <=> 6-Pyruvoyltetrahydropterin + Triphosphate (R04286, EC 4.2.3.12). Catalysed by 6-pyruvoyltetrahydropterin/6-carboxytetrahydropterin synthase: pts.
6-Pyruvoyltetrahydropterin <=> Tetrahydrobiopterin. Tetrahydrobiopterin + 2 NADP+ <=> 6-Pyruvoyltetrahydropterin + 2 NADPH + 2 H+ (R08208, EC 1.1.1.153). Catalysed by sepiapterin reductase: sprb (140346993), 140367891.
L-Tyrosine <=> Tyramine. L-Tyrosine <=> Tyramine + CO2 (R00736, EC 4.1.1.28). Catalysed by aromatic-L-amino-acid/L-tryptophan decarboxylase: ddc.
Ammonia <=> L-Glutamine. ATP + L-Glutamate + Ammonia <=> ADP + Orthophosphate + L-Glutamine (R00253, EC 6.3.1.2). Catalysed by glutamine synthetase: 140353666, 140370890, 140381486, 140381605.
(2R)-3-Sulfolactate <=> 3-Sulfopyruvate. (2R)-3-Sulfolactate + NAD+ <=> 3-Sulfopyruvate + NADH + H+ (R07136, EC 1.1.1.37). Catalysed by malate dehydrogenase: mdh1ab, 140377313; malate dehydrogenase: 140374097.
N-Acetylornithine <=> L-Ornithine. N-Acetylornithine + H2O <=> Acetate + L-Ornithine (R00669, EC 3.5.1.14). Catalysed by aminoacylase: 140365808.
L-Aspartate <=> beta-Alanine. L-Aspartate <=> beta-Alanine + CO2 (R00489, EC 4.1.1.15). Catalysed by glutamate decarboxylase: gad2.
Acetoacetate <=> (R)-3-Hydroxybutanoate. (R)-3-Hydroxybutanoate + NAD+ <=> Acetoacetate + NADH + H+ (R01361, EC 1.1.1.30). Catalysed by 3-hydroxybutyrate dehydrogenase: bdh1 (140364647).
3-Aminopropanal <=> beta-Alanine. 3-Aminopropanal + NAD+ + H2O <=> beta-Alanine + NADH + H+ (R00904, EC 1.2.1.3, 1.2.1.5). Catalysed by aldehyde dehydrogenase (NAD+): aldh16a1, aldh3a2b, 140368915, 140368925, 140373663; aldehyde dehydrogenase (NAD(P)+): aldh3b4 (140347030), aldh3b1 (140357871); aldehyde dehydrogenase family 9 member A1: aldh9a1a.1, aldh9a1b, 140372678; aldehyde dehydrogenase family 7 member A1: aldh7a1.
dTDP-glucose <=> dTDP-4-oxo-6-deoxy-D-glucose. dTDP-glucose <=> dTDP-4-oxo-6-deoxy-D-glucose + H2O (R06513, EC 4.2.1.46). Catalysed by dTDP-glucose 4,6-dehydratase: 140354231.
N-Acetyl-alpha-D-galactosamine 1-phosphate <=> UDP-N-acetyl-D-galactosamine. UTP + N-Acetyl-alpha-D-galactosamine 1-phosphate <=> Diphosphate + UDP-N-acetyl-D-galactosamine (R10183, EC 2.7.7.83). Catalysed by UDP-N-acetylglucosamine/UDP-N-acetylgalactosamine diphosphorylase: uap1, uap1l1.
Glycerone <=> Glycerone phosphate. ATP + Glycerone <=> ADP + Glycerone phosphate (R01011, EC 2.7.1.29). Catalysed by triose/dihydroxyacetone kinase / FAD-AMP lyase (cyclizing): tkfc (140371640).
(S)-Malate <=> Pyruvate + CO2. (S)-Malate + NADP+ <=> Pyruvate + CO2 + NADPH + H+ (R00216, EC 1.1.1.40). Catalysed by malate dehydrogenase (oxaloacetate-decarboxylating)(NADP+): me3 (140359641), me1 (140373935).
Sulfate <=> Adenylyl sulfate. ATP + Sulfate <=> Diphosphate + Adenylyl sulfate (R00529, EC 2.7.7.4). Catalysed by 3'-phosphoadenosine 5'-phosphosulfate synthase: 140351089, papss1 (140377483).
Adenylyl sulfate <=> 3'-Phosphoadenylyl sulfate. ATP + Adenylyl sulfate <=> ADP + 3'-Phosphoadenylyl sulfate (R00509, EC 2.7.1.25). Catalysed by 3'-phosphoadenosine 5'-phosphosulfate synthase: 140351089, papss1.
2,5-Dioxopentanoate <=> 2-Oxoglutarate. 2,5-Dioxopentanoate + NADP+ + H2O <=> 2-Oxoglutarate + NADPH + H+ (R00264, EC 1.2.1.3). Catalysed by aldehyde dehydrogenase (NAD+): aldh16a1, aldh3a2b, 140368915, 140368925, 140373663.
Phenylpyruvate <=> L-Phenylalanine. L-Phenylalanine + 2-Oxoglutarate <=> Phenylpyruvate + L-Glutamate (R00694, EC 2.6.1.1, 2.6.1.5). Catalysed by tyrosine aminotransferase: tat; aspartate aminotransferase, cytoplasmic: got1l1, got1, 140377213; aspartate aminotransferase, mitochondrial: 140380925.
L-Glutamate 5-semialdehyde <=> L-Glutamate. L-Glutamate 5-semialdehyde + NADP+ + H2O <=> L-Glutamate + NADPH + H+ (R13148, EC 1.2.1.88). Catalysed by 1-pyrroline-5-carboxylate dehydrogenase: aldh4a1 (140365579).
3-Deoxy-D-glycero-D-galacto-non-2-ulopyranosonate <=> CMP-3-deoxy-D-glycero-D-galacto-non-2-ulopyranosonate. CTP + 3-Deoxy-D-glycero-D-galacto-non-2-ulopyranosonate <=> Diphosphate + CMP-3-deoxy-D-glycero-D-galacto-non-2-ulopyranosonate (R11441, EC 2.7.7.92). Catalysed by N-acylneuraminate/3-deoxy-D-glycero-D-galacto-nononate cytidylyltransferase: cmasa.
UDP-glucuronate <=> UDP-D-xylose. UDP-glucuronate <=> UDP-D-xylose + CO2 (R01384, EC 4.1.1.35). Catalysed by UDP-glucuronate decarboxylase: uxs1 (140359653).
N-Acetyl-D-glucosamine <=> N-Acetyl-D-glucosamine 6-phosphate. ATP + N-Acetyl-D-glucosamine <=> ADP + N-Acetyl-D-glucosamine 6-phosphate (R01201, EC 2.7.1.59). Catalysed by N-acetylglucosamine kinase: nagk (140367913).
L-Ornithine <=> Putrescine. L-Ornithine <=> Putrescine + CO2 (R00670, EC 4.1.1.17). Catalysed by ornithine decarboxylase: 140346780, 140358669.
Sphingosine 1-phosphate <=> Ethanolamine phosphate. Sphingosine 1-phosphate <=> Ethanolamine phosphate + Hexadecenal (R06516, EC 4.1.2.27). Catalysed by sphinganine-1-phosphate aldolase: sgpl1 (140351347).
Lc3Cer <=> Paragloboside. UDP-D-galactose + Lc3Cer <=> UDP + Paragloboside (R05977, EC 2.4.1.275, 2.4.1.-). Catalysed by beta-1,4-galactosyltransferase 1: 140364966, b4galt1l; beta-1,4-galactosyltransferase 2: b4galt2; beta-1,4-galactosyltransferase 3: b4galt3, 140373905; beta-1,4-galactosyltransferase 4: b4galt4 (140360825).
L-Fucose 1-phosphate <=> GDP-L-fucose. GTP + L-Fucose 1-phosphate <=> Diphosphate + GDP-L-fucose (R01951, EC 2.7.7.30). Catalysed by fucose-1-phosphate guanylyltransferase: fpgt (140354401).
Hexadecanoic acid <=> Palmitoyl-CoA. ATP + Hexadecanoic acid + CoA <=> AMP + Palmitoyl-CoA + Diphosphate (R01280, EC 6.2.1.3). Catalysed by long-chain-fatty-acid---CoA ligase: acsl2 (140347599), acsl4a (140354670), 140354806, acsl3b (140356469), acsl6 (140360724), acsl5 (140369072), 140369196, acsl1a (140377157); long-chain-fatty-acid---CoA ligase: 140346802, 140354142.
Ubiquinone + NADH + H+ => Ubiquinol + NAD+. Ubiquinone + NADH + H+ + 4 H+ <=> Ubiquinol + NAD+ + 4 H+ (R11945, EC 7.1.1.2). Catalysed by NADH dehydrogenase (ubiquinone) Fe-S protein 1: ndufs1 (140351957); NADH dehydrogenase (ubiquinone) Fe-S protein 2: ndufs2 (140371390); NADH dehydrogenase (ubiquinone) Fe-S protein 3: ndufs3 (140374204); NADH dehydrogenase (ubiquinone) Fe-S protein 7: ndufs7 (140354050); NADH dehydrogenase (ubiquinone) Fe-S protein 8: ndufs8a (140348209); NADH dehydrogenase (ubiquinone) flavoprotein 1: ndufv1 (140361994); NADH dehydrogenase (ubiquinone) flavoprotein 2: ndufv2 (140356007).
Ubiquinone + Succinate <=> Ubiquinol + Fumarate (R13223, EC 1.3.5.1). Catalysed by succinate dehydrogenase (ubiquinone) flavoprotein subunit: sdha; succinate dehydrogenase (ubiquinone) iron-sulfur subunit: 140363208, sdhb.
(Glc)3 (GlcNAc)2 (Man)9 (PP-Dol)1 + Protein asparagine <=> Dolichyl diphosphate + (Glc)3 (GlcNAc)2 (Man)9 (Asn)1. Protein asparagine + G00008 <=> Dolichyl diphosphate + G00009 (R05976, EC 2.4.99.18). Catalysed by dolichyl-diphosphooligosaccharide---protein glycosyltransferase subunit 4: ost4 (140359745); dolichyl-diphosphooligosaccharide---protein glycosyltransferase: stt3a (140361103), 140362046, stt3b (140374682); dolichyl-diphosphooligosaccharide---protein glycosyltransferase subunit 1 (ribophorin I): rpn1 (140365324); dolichyl-diphosphooligosaccharide---protein glycosyltransferase subunit 2 (ribophorin II): rpn2 (140365336); dolichyl-diphosphooligosaccharide---protein glycosyltransferase subunit DDOST/WBP1: ddost (140363122).
ADP + Orthophosphate <=> ATP + H2O. ATP + H2O <=> ADP + Orthophosphate (R00086, EC 3.6.1.15, 3.6.1.5, 3.6.1.-). Catalysed by adenosinetriphosphatase: entpd2b (140367760); apyrase: entpd1 (140368869), entpd3 (140374517); nucleoside-triphosphatase: ntpcr (140351050).
Malonyl-[acyl-carrier protein] + Hexadecanoyl-[acp] <=> 3-Oxostearoyl-[acp]. Hexadecanoyl-[acp] + Malonyl-[acyl-carrier protein] <=> 3-Oxostearoyl-[acp] + Acyl-carrier protein + CO2 (R07762, EC 2.3.1.179, 2.3.1.199). Catalysed by 3-oxoacyl-[acyl-carrier-protein] synthase II: oxsm; elongation of very long chain fatty acids protein 6: elovl6 (140349024), 140369500.
Octanoyl-[acp] <=> Octanoic acid. Octanoyl-[acp] + H2O <=> Acyl-carrier protein + Octanoic acid (R08157, EC 3.1.2.21). Catalysed by medium-chain acyl-[acyl-carrier-protein] hydrolase: olah.
Decanoyl-[acp] <=> Decanoic acid. Decanoyl-[acp] + H2O <=> Acyl-carrier protein + Decanoic acid (R08158, EC 3.1.2.21). Catalysed by medium-chain acyl-[acyl-carrier-protein] hydrolase: olah.
Tetradecanoyl-[acp] <=> Tetradecanoic acid. Tetradecanoyl-[acp] + H2O <=> Acyl-carrier protein + Tetradecanoic acid (R08159, EC 3.1.2.14). Catalysed by fatty acid synthase, animal type: fasn.
Hexadecanoyl-[acp] <=> Hexadecanoic acid. Hexadecanoyl-[acp] + H2O <=> Acyl-carrier protein + Hexadecanoic acid (R01706, EC 2.3.1.85). Catalysed by fatty acid synthase, animal type: fasn.
Hexadecanoic acid <=> Palmitoyl-CoA. Palmitoyl-CoA + H2O <=> CoA + Hexadecanoic acid (R01274, EC 3.1.2.2, 3.1.2.22). Catalysed by acyl-coenzyme A thioesterase 1/2/4: acot20 (140360470); palmitoyl-protein thioesterase: ppt1 (140361496), ppt2b (140362108), 140374649.
Palmitoyl-CoA + Retinol <=> CoA + Retinyl palmitate (R02367, EC 2.3.1.76). Catalysed by diacylglycerol O-acyltransferase 1: dgat1a, dgat1b.
Links Retinyl palmitate and Hexadecanoic acid + Retinol. Retinyl palmitate + H2O <=> Retinol + Hexadecanoic acid (R02368, EC 3.1.1.-). Catalysed by patatin-like phospholipase domain-containing protein 4: pnpla4 (140347636).
Retinol <=> Retinal. Retinol + NAD+ <=> Retinal + NADH + H+ (R02124, EC 1.1.1.1, 1.1.1.105). Catalysed by S-(hydroxymethyl)glutathione dehydrogenase / alcohol dehydrogenase: adh5 (140349088), 140370419, 140370420, 140370421; all-trans-retinol dehydrogenase (NAD+): 140356771; dehydrogenase/reductase SDR family member 7C: dhrs7ca (140358033), dhrs7cb (140369193).
Retinal <=> beta-Carotene. beta-Carotene + Oxygen <=> 2 Retinal (R00032, EC 1.13.11.63). Catalysed by beta-carotene 15,15'-dioxygenase: bco1l (140363412), bco1 (140364473).
Retinal <=> Retinoate. Retinal + NAD+ + H2O <=> Retinoate + NADH + H+ (R02123, EC 1.2.1.36). Catalysed by retinal dehydrogenase: 140347168, aldh1a2 (140380866).
Retinoate <=> all-trans-4-Hydroxyretinoic acid. Retinoate + [Reduced NADPH---hemoprotein reductase] + Oxygen <=> all-trans-4-Hydroxyretinoic acid + [Oxidized NADPH---hemoprotein reductase] + H2O (R08392, EC 1.14.14.-). Catalysed by cytochrome P450 family 26 subfamily A: cyp26a1 (140369250); cytochrome P450 family 26 subfamily B: cyp26b1 (140371588); cytochrome P450 family 26 subfamily C: cyp26c1 (140351525).
Retinal <=> Retinoate. Retinal + Oxygen + H2O <=> Retinoate + Hydrogen peroxide (R02125, EC 1.2.3.1). Catalysed by aldehyde oxidase: aox6 (140362113), aox5 (140364181).
Links Retinol and Retinyl ester. Acyl-CoA + Retinol <=> CoA + Retinyl ester (R02366, EC 2.3.1.76). Catalysed by diacylglycerol O-acyltransferase 1: dgat1a, dgat1b.
Links Retinyl ester and 11-cis-Retinol. Retinyl ester + H2O <=> 11-cis-Retinol + Fatty acid (R08388, EC 3.1.1.64). Catalysed by retinoid isomerohydrolase / lutein isomerase: 140353420.
11-cis-Retinol <=> 11-cis-Retinyl palmitate. Palmitoyl-CoA + 11-cis-Retinol <=> CoA + 11-cis-Retinyl palmitate (R08381, EC 2.3.1.76). Catalysed by diacylglycerol O-acyltransferase 1: dgat1a, dgat1b.
Retinol <=> Retinal. Retinol + NADP+ <=> Retinal + NADPH + H+ (R08379, EC 1.1.1.300, 1.1.1.-). Catalysed by short-chain dehydrogenase/reductase 3: dhrs3b (140365644); dehydrogenase/reductase SDR family member 4: dhrs4 (140371709); retinol dehydrogenase 10: rdh10a (140364546), 140365678, rdh20 (140365862); retinol dehydrogenase 13: 140368643.
CoA <=> Acyl-carrier protein. CoA + Apo-[acyl-carrier protein] <=> Adenosine 3',5'-bisphosphate + Acyl-carrier protein (R01625, EC 2.7.8.-). Catalysed by 4'-phosphopantetheinyl transferase: aasdhppt (140375645).
Pantetheine 4'-phosphate <=> Dephospho-CoA. Dephospho-CoA + H2O <=> Pantetheine 4'-phosphate + AMP (R03036, EC 3.6.1.9). Catalysed by ectonucleotide pyrophosphatase/phosphodiesterase family member 1/3: enpp1 (140355878), 140362235.
Acetyl-CoA <=> Malonyl-CoA. Malonyl-CoA <=> Acetyl-CoA + CO2 (R00233, EC 4.1.1.9). Catalysed by malonyl-CoA decarboxylase: mlycd (140348700).
Malonyl-CoA <=> Very-long-chain 3-oxoacyl-CoA. Very-long-chain acyl-CoA + Malonyl-CoA <=> Very-long-chain 3-oxoacyl-CoA + CO2 + CoA (R10825, EC 2.3.1.199). Catalysed by elongation of very long chain fatty acids protein 6: elovl6, 140369500; elongation of very long chain fatty acids protein 5: elovl5 (140351299); elongation of very long chain fatty acids protein 1: elovl1b (140353717), elovl1a (140356503); elongation of very long chain fatty acids protein 4: elovl8b (140354291), elovl8a (140356192), 140356231, elovl4a (140373761); elongation of very long chain fatty acids protein 7: elovl7a (140347074).
Acetoacetyl-CoA <=> Acetoacetate. Succinyl-CoA + Acetoacetate <=> Succinate + Acetoacetyl-CoA (R00410, EC 2.8.3.5). Catalysed by 3-oxoacid CoA-transferase: oxct1a (140347391).
Acetoacetyl-CoA <=> Acetoacetate. ATP + Acetoacetate + CoA <=> AMP + Diphosphate + Acetoacetyl-CoA (R01357, EC 6.2.1.16). Catalysed by acetoacetyl-CoA synthetase: aacs (140346684).
Cholesterol <=> Cholesterol sulfate. Cholesterol + Sulfate <=> Cholesterol sulfate + H2O (R08941, EC 3.1.6.2). Catalysed by steryl-sulfatase: sts (140347576).
Cholesterol <=> Cholesterol sulfate. Cholesterol + 3'-Phosphoadenylyl sulfate <=> Cholesterol sulfate + Adenosine 3',5'-bisphosphate (R08977, EC 2.8.2.2). Catalysed by alcohol sulfotransferase: sult2st3 (140374349).
Cholesterol <=> 7-Dehydrocholesterol. Cholesterol + Oxygen + NADH + H+ <=> 7-Dehydrocholesterol + NAD+ + 2 H2O (R11007, EC 1.14.19.21). Catalysed by cholesterol 7-desaturase: 140368000.
Cholesterol <=> 7-Dehydrocholesterol. Cholesterol + Oxygen + NADPH + H+ <=> 7-Dehydrocholesterol + NADP+ + 2 H2O (R11008, EC 1.14.19.21). Catalysed by cholesterol 7-desaturase: 140368000.
24-Methylenecholesterol <=> 24-epi-Campesterol. 24-Methylenecholesterol + NADPH + H+ <=> 24-epi-Campesterol + NADP+ (R11096, EC 1.3.1.-). Catalysed by Delta24-sterol reductase: dhcr24.
Carnosine <=> beta-Alanyl-N(pi)-methyl-L-histidine. S-Adenosyl-L-methionine + Carnosine <=> S-Adenosyl-L-homocysteine + beta-Alanyl-N(pi)-methyl-L-histidine (R02144, EC 2.1.1.22). Catalysed by carnosine N-methyltransferase: carnmt1 (140347012).
beta-Alanine <=> Carnosine. Carnosine + H2O <=> beta-Alanine + L-Histidine (R01166, EC 3.4.13.18). Catalysed by cytosolic nonspecific dipeptidase: cndp2 (140361969).
3-Oxopropanoate <=> beta-Alanine. beta-Alanine + 2-Oxoglutarate <=> 3-Oxopropanoate + L-Glutamate (R00908, EC 2.6.1.19). Catalysed by 4-aminobutyrate aminotransferase / (S)-3-amino-2-methylpropionate transaminase: abat.
Propanoyl-CoA <=> (S)-Methylmalonyl-CoA. (S)-Methylmalonyl-CoA <=> Propanoyl-CoA + CO2 (R00923, EC 4.1.1.-). Catalysed by ethylmalonyl-CoA/methylmalonyl-CoA decarboxylase: echdc1 (140374366).
Methylmalonate <=> (R)-Methylmalonyl-CoA. Methylmalonate + CoA + ATP <=> (R)-Methylmalonyl-CoA + AMP + Diphosphate (R03383, EC 6.2.1.-). Catalysed by malonyl-CoA/methylmalonyl-CoA synthetase: acsf3 (140381294).
Propanoyl-CoA <=> 2-Methylacetoacetyl-CoA. Propanoyl-CoA + Acetyl-CoA <=> CoA + 2-Methylacetoacetyl-CoA (R00927, EC 2.3.1.16). Catalysed by acetyl-CoA acyltransferase 2: acaa2; acetyl-CoA acyltransferase: hadhb.
